Novobiocin biosynthesis in Buchnera aphidicola subsp. Acyrthosiphon pisum (strain Tuc7)
Subsystem of Path2Models BMID000000141892, a genome-scale metabolic model of Buchnera aphidicola subsp. Acyrthosiphon pisum (strain Tuc7). It holds 1 reaction and 1 gene.
The model assigns no subsystems; reactions are grouped by the KEGG pathway of their KEGG reaction, so a group may be only a fragment of its pathway. Arrows are two-way because the pipeline did not curate directions.

1. L-tyrosine:2-oxoglutarate aminotransferase, EC 2.6.1.1, 2.6.1.5, 2.6.1.57, 2.6.1.9
   2-oxoglutarate + L-tyrosine zwitterion <=> 3-(4-hydroxyphenyl)pyruvate + L-glutamate  (intracellular)
   Genes: BUAPTUC7_100
   KEGG R00734